SRR9206107.asm1 (Gibbons-Lab/2021_microbiome_course_data): Purine and Pyrimidine Biosynthesis
Organism: an organism or community that the file does not name
28 reactions and 33 genes.
The model file names no subsystems; reactions are grouped by the subsystem or pathway that their identifiers have in BiGG, VMH, KEGG or MetaCyc, so a group may be only a fragment of its pathway.

reaction | equation | compartment | EC | gene rule | PMID
Adenylosuccinate synthase | L-Aspartate + GTP + IMP -> N6-(1,2-Dicarboxyethyl)-AMP + GDP + 2 H+ + Phosphate | cytosol | 6.3.4.4 | k141_0_30 | -
Adenylsuccinate lyase | N6-(1,2-Dicarboxyethyl)-AMP <-> AMP + Fumarate | cytosol | 4.3.2.2 | k141_95_31 | -
Adenylosuccinate lyase | (S)-2-[5-Amino-1-(5-phospho-D-ribosyl)imidazole-4-carboxamido]succinate <-> 5-Amino-1-(5-Phospho-D-ribosyl)imidazole-4-carboxamide + Fumarate | cytosol | 4.3.2.2 | k141_95_31 | -
Phosphoribosylaminoimidazolecarboxamide formyltransferase | 10-Formyltetrahydrofolate + 5-Amino-1-(5-Phospho-D-ribosyl)imidazole-4-carboxamide <-> 5-Formamido-1-(5-phospho-D-ribosyl)imidazole-4-carboxamide + 5,6,7,8-Tetrahydrofolate | cytosol | 2.1.2.3 | k141_1_134 or k141_5_11 | -
IMP cyclohydrolase | H2O + IMP <-> 5-Formamido-1-(5-phospho-D-ribosyl)imidazole-4-carboxamide | cytosol | 2.1.2.3, 3.5.4.10 | k141_1_134 or k141_5_11 | -
Phosphoribosylglycinamide formyltransferase | 10-Formyltetrahydrofolate + N1-(5-Phospho-D-ribosyl)glycinamide <-> N2-Formyl-N1-(5-phospho-D-ribosyl)glycinamide + H+ + 5,6,7,8-Tetrahydrofolate | cytosol | 2.1.2.2 | k141_49_43 or k141_52_58 or k141_77_8 | -
Phosphoribosylformylglycinamidine synthase | ATP + N2-Formyl-N1-(5-phospho-D-ribosyl)glycinamide + L-Glutamine + H2O -> ADP + 2-(Formamido)-N1-(5-phospho-D-ribosyl)acetamidine + L-Glutamate + 2 H+ + Phosphate | cytosol | 6.3.5.3 | k141_90_27 | -
Phosphoribosylaminoimidazole synthase | ATP + 2-(Formamido)-N1-(5-phospho-D-ribosyl)acetamidine -> ADP + 5-amino-1-(5-phospho-D-ribosyl)imidazole + H+ + Phosphate | cytosol | 6.3.3.1 | k141_77_8 | -
Phosphoribosylaminoimidazole carboxylase | 5-amino-1-(5-phospho-D-ribosyl)imidazole + ATP + Bicarbonate -> 5-phosphoribosyl-5-carboxyaminoimidazole + ADP + H+ + Phosphate | cytosol | 6.3.4.18 | k141_100_239 or k141_49_43 | -
Phosphoribosylaminoimidazole carboxylase (mutase rxn) | 5-amino-1-(5-phospho-D-ribosyl)imidazole-4-carboxylate <-> 5-phosphoribosyl-5-carboxyaminoimidazole | cytosol | 5.4.99.18 | k141_100_239 or k141_100_33 | -
Fumarate dependent DHORD | (S)-Dihydroorotate + Fumarate -> Orotate + Succinate | cytosol | 1.3.98.1 | k141_23_99 or k141_49_35 or k141_60_75 | -
Orotate phosphoribosyltransferase | Orotidine 5'-phosphate + Diphosphate <-> Orotate + 5-Phospho-alpha-D-ribose 1-diphosphate | cytosol | 2.4.2.10 | k141_50_128 | -
Glutamine phosphoribosyldiphosphate amidotransferase | L-Glutamine + H2O + 5-Phospho-alpha-D-ribose 1-diphosphate -> L-Glutamate + Diphosphate + 5-Phospho-beta-D-ribosylamine | cytosol | 2.4.2.14 | k141_1_98 or k141_86_71 | -
Phosphoribosylglycinamide synthase | ATP + Glycine + 5-Phospho-beta-D-ribosylamine <-> ADP + N1-(5-Phospho-D-ribosyl)glycinamide + H+ + Phosphate | cytosol | 6.3.4.13 | k141_77_8 | -
GAR transformylase-T | ATP + Formate + N1-(5-Phospho-D-ribosyl)glycinamide -> ADP + N2-Formyl-N1-(5-phospho-D-ribosyl)glycinamide + H+ + Phosphate | cytosol | 2.1.2.- | k141_49_43 or k141_52_58 | -
Aspartate carbamoyltransferase | L-Aspartate + Carbamoyl phosphate -> N-Carbamoyl-L-aspartate + H+ + Phosphate | cytosol | 2.1.3.2 | k141_1_96 or k141_49_80 or (k141_109_78 and k141_49_80) or (k141_49_79 and k141_49_80) | -
Dihydroorotase | (S)-Dihydroorotate + H2O <-> N-Carbamoyl-L-aspartate + H+ | cytosol | 3.5.2.3 | k141_109_78 or k141_1_96 or k141_23_2 | -
CTP synthase (glutamine) | ATP + L-Glutamine + H2O + UTP -> ADP + CTP + L-Glutamate + 2 H+ + Phosphate | cytosol | 6.3.4.2 | k141_1_60 | -
Dihydoorotic acid dehydrogenase (quinone8) | (S)-Dihydroorotate + Ubiquinone-8 -> Orotate + Ubiquinol-8 | cytosol | - | k141_49_35 or k141_60_76 or (k141_60_75 and k141_60_76) | -
Dihydroorotic acid (menaquinone-8) | (S)-Dihydroorotate + Menaquinone 8 -> Menaquinol 8 + Orotate | cytosol | - | k141_49_35 or (k141_60_75 and k141_60_76) | -
Dihydoorotic acid dehydrogenase  irreversible | (S)-Dihydroorotate + O2 -> Hydrogen peroxide + Orotate | cytosol | 1.3.99.11 | k141_60_75 or (k141_60_75 and k141_60_76) | -
IMP dehydrogenase | H2O + IMP + NAD+ -> H+ + NADH + Xanthosine 5'-phosphate | cytosol | 1.1.1.205 | k141_104_23 or k141_7_305 | -
GMP synthase | ATP + Ammonium + Xanthosine 5'-phosphate -> AMP + GMP + 2 H+ + Diphosphate | cytosol | 6.3.5.2 | k141_109_9 or k141_98_16 | -
Guanylate kinase  GMPdATP | DATP + GMP <-> DADP + GDP | cytosol | 2.7.4.8 | k141_7_147 | -
GMP synthase | ATP + L-Glutamine + H2O + Xanthosine 5'-phosphate -> AMP + L-Glutamate + GMP + 2 H+ + Diphosphate | cytosol | 6.3.5.2 | k141_109_9 or k141_98_16 | -
Orotidine-5'-phosphate decarboxylase | H+ + Orotidine 5'-phosphate -> CO2 + UMP | cytosol | 4.1.1.23 | k141_82_13 | -
Phosphoribosylaminoimidazolesuccinocarboxamide synthase | 5-amino-1-(5-phospho-D-ribosyl)imidazole-4-carboxylate + L-Aspartate + ATP -> (S)-2-[5-Amino-1-(5-phospho-D-ribosyl)imidazole-4-carboxamido]succinate + ADP + H+ + Phosphate | cytosol | 6.3.2.6 | k141_82_21 | -
YUMP synthetase | Alpha-D-Ribose 5-phosphate + Uracil <-> H2O + Pseudouridine 5 phosphate | cytosol | - | k141_79_21 or (k141_50_148 and k141_95_32) | -